Pyruvate metabolism in Streptococcus pyogenes str. Manfredo
Subsystem of 160491.19 (emmamglass/Bacterial_Pathogens_GENRE_Database), a genome-scale metabolic model of Streptococcus pyogenes str. Manfredo. It holds 9 reactions and 18 genes.
The model file names no subsystems; reactions are grouped by the subsystem or pathway that their identifiers have in BiGG, VMH, KEGG or MetaCyc, so a group may be only a fragment of its pathway.
Identifiers like phx:KGNDJEFE_00345 are KEGG genes, often of other species, which seem to stand in for this genome's matching genes.

- (R)-S-Lactoylglutathione + H2O <-> GSH + H+ + D-Lactate in the cytosol. Glyoxalase Ii (EC 3.1.2.6), encoded by phx:KGNDJEFE_00345 or vpn:A21D_03240 or sedi:EBB79_16295 or stz:SPYALAB49_000565 or ccb:Clocel_2069.
- (R)-S-Lactoylglutathione <-> 2-Oxopropanal + GSH in the cytosol. (R)-S-Lactoylglutathione methylglyoxal-lyase (isomerizing) (EC 4.4.1.5), encoded by aua:M673_00865 or spy:SPy_0511.
- H2O + Acetylphosphate -> Phosphate + Acetate + H+ in the cytosol. Acylphosphatase (EC 3.6.1.7), encoded by spm:spyM18_0405.
- L-Malate + NAD <-> NADH + CO2 + Pyruvate in the cytosol. 'malic' enzyme (EC 1.1.1.38, 1.1.1.39), encoded by spf:SpyM50955.
- CoA + Pyruvate <-> Acetyl-CoA + Formate in the cytosol. Pyruvate Formate Lyase (EC 2.3.1.54), encoded by spf:SpyM51706 or spy:SPy_1849.
- ATP + Phosphate + Pyruvate -> PPi + AMP + Phosphoenolpyruvate + 2 H+ in the cytosol. Ppdk (EC 2.7.9.1), encoded by sda:GGS_1655.
- H2O + CO2 + Phosphoenolpyruvate <-> Phosphate + Oxaloacetate + H+ in the cytosol. Phosphoenolpyruvate Carboxylase (EC 4.1.1.31), encoded by spa:M6_Spy0526.
- Oxaloacetate + H+ -> CO2 + Pyruvate in the cytosol. Oxaloacetate Carboxy-Lyase (Pyruvate-Forming) (EC 1.1.1.38, 1.1.1.40, 4.1.1.112), encoded by spf:SpyM50903 or spf:SpyM50888 or spf:SpyM50902 or mej:Q7A_2131.
- NTP + Pyruvate <-> NDP + Phosphoenolpyruvate + H+ in the cytosol. NTP:pyruvate O2-phosphotransferase (EC 2.7.1.40), encoded by spy:SPy_1282.